Path2Models BMID000000141293: Carbon fixation in photosynthetic organisms
Organism: Ureaplasma parvum serovar 3 (strain ATCC 700970)
9 reactions and 7 genes.
The model assigns no subsystems; reactions are grouped by the KEGG pathway of their KEGG reaction, so a group may be only a fragment of its pathway. Arrows are two-way because the pipeline did not curate directions.

1. D-fructose-1,6-bisphosphate D-glyceraldehyde-3-phosphate-lyase (glycerone-phosphate-forming), EC 4.1.2.13
   D-fructofuranose 1,6-bisphosphate(4-) <-> D-glyceraldehyde 3-phosphate + glycerone phosphate  (intracellular)
   Genes: UU596

2. D-glyceraldehyde-3-phosphate aldose-ketose-isomerase, EC 5.3.1.1
   glycerone phosphate <-> D-glyceraldehyde 3-phosphate  (intracellular)
   Genes: UU181

3. Sedoheptulose-7-phosphate:D-glyceraldehyde-3-phosphate glycolaldehyde transferase, EC 2.2.1.1
   sedoheptulose 7-phosphate(2-) + D-glyceraldehyde 3-phosphate <-> D-xylulose 5-phosphate(2-) + D-ribose 5-phosphate  (intracellular)
   Genes: UU586

4. D-ribose-5-phosphate aldose-ketose-isomerase, EC 5.3.1.20, 5.3.1.6
   D-ribulose 5-phosphate(2-) <-> D-ribose 5-phosphate  (intracellular)
   Genes: UU006

5. D-Ribulose-5-phosphate 3-epimerase, EC 5.1.3.1
   D-xylulose 5-phosphate(2-) <-> D-ribulose 5-phosphate(2-)  (intracellular)
   Genes: UU456

6. D-Fructose 6-phosphate:D-glyceraldehyde-3-phosphate glycolaldehyde transferase, EC 2.2.1.1
   D-xylulose 5-phosphate(2-) + D-erythrose 4-phosphate(2-) <-> D-glyceraldehyde 3-phosphate + beta-D-fructofuranose 6-phosphate(2-)  (intracellular)
   Genes: UU586

7. D-Fructose-1,6-bisphosphate 1-phosphohydrolase, EC 3.1.3.11
   H2O + D-fructofuranose 1,6-bisphosphate(4-) <-> beta-D-fructofuranose 6-phosphate(2-) + phosphate  (intracellular)
   Genes: UU185

8. Sedoheptulose 1,7-bisphosphate D-glyceraldehyde-3-phosphate-lyase, EC 4.1.2.-, 4.1.2.13
   D-erythrose 4-phosphate(2-) + glycerone phosphate <-> sedoheptulose 1,7-bisphosphate(4-)  (intracellular)
   Genes: UU596

9. ATP:3-phospho-D-glycerate 1-phosphotransferase, EC 2.7.2.3
   3-phosphonato-D-glyceroyl phosphate(4-) + ADP <-> 3-phospho-D-glycerate + ATP  (intracellular)
   Genes: UU279